# Cardiolipin Biosynthesis CL(18:2(9Z,12Z)/22:5(4Z,7Z,10Z,13Z,16Z)/18:0/16:1(9Z)) (SMP0218539)

Organism: Homo sapiens
Category: Metabolic

## Summary
Cardiolipin (CL) is an important component of the inner mitochondrial membrane where it constitutes about 20% of the total lipid composition. It is essential for the optimal function of numerous enzymes that are involved in mitochondrial energy metabolism (Wikipedia). Cardiolipin biosynthesis occurs mainly in the mitochondria, but there also exists an alternative synthesis route for CDP-diacylglycerol that takes place in the endoplasmic reticulum. This second route may supplement this pathway. All membrane-localized enzymes are coloured dark green in the image. First, dihydroxyacetone phosphate (or glycerone phosphate) from glycolysis is used by the cytosolic enzyme glycerol-3-phosphate dehydrogenase [NAD(+)] to synthesize sn-glycerol 3-phosphate. Second, the mitochondrial outer membrane enzyme glycerol-3-phosphate acyltransferase esterifies an acyl-group to the sn-1 position of sn-glycerol 3-phosphate to form 1-acyl-sn-glycerol 3-phosphate (lysophosphatidic acid or LPA). Third, the enzyme 1-acyl-sn-glycerol-3-phosphate acyltransferase converts LPA into phosphatidic acid (PA or 1,2-diacyl-sn-glycerol 3-phosphate) by esterifying an acyl-group to the sn-2 position of the glycerol backbone. PA is then transferred to the inner mitochondrial membrane to continue cardiolipin synthesis. Fourth, magnesium-dependent phosphatidate cytidylyltransferase catalyzes the conversion of PA into CDP-diacylglycerol. Fifth, CDP-diacylglycerol--glycerol-3-phosphate 3-phosphatidyltransferase synthesizes phosphatidylglycerophosphate (PGP). Sixth, phosphatidylglycerophosphatase and protein-tyrosine phosphatase dephosphorylates PGP to form phosphatidylglycerol (PG). Last, cardiolipin synthase catalyzes the synthesis of cardiolipin by transferring a phosphatidyl group from a second CDP-diacylglycerol to PG. It requires a divalent metal cation cofactor.

## References
PMID 16678169, PMID 21173190, PMID 22409430, PMID 18238778, PMID 16460752, PMID 24549054, PMID 7772607, PMID 14702039, PMID 17974005